Arginine and proline metabolism - Pseudomonas aeruginosa LES431
KEGG pathway pael00330
Organism: Pseudomonas aeruginosa LES431 (Prokaryotes > Bacteria > other Gammaproteobacteria > Pseudomonas)
The steps and any description are KEGG's general ones. This genome's genes are matched to them by orthology.
Class: Metabolism > Amino acid metabolism

Arginine succinyltransferase pathway, arginine => glutamate (module M00879, complete in this genome)
1) L-Arginine => N2-Succinyl-L-arginine. Succinyl-CoA + L-Arginine <=> CoA + N2-Succinyl-L-arginine (R00832, EC 2.3.1.109). Catalysed by arginine N-succinyltransferase: T223_22590, T223_22595.
2) N2-Succinyl-L-arginine => N2-Succinyl-L-ornithine. N2-Succinyl-L-arginine + 2 H2O <=> N2-Succinyl-L-ornithine + CO2 + 2 Ammonia (R04189, EC 3.5.3.23). Catalysed by succinylarginine dihydrolase: T223_22580.
3) N2-Succinyl-L-ornithine => N-Succinyl-L-glutamate 5-semialdehyde. N2-Succinyl-L-ornithine + 2-Oxoglutarate <=> N-Succinyl-L-glutamate 5-semialdehyde + L-Glutamate (R04217, EC 2.6.1.81). Catalysed by succinylornithine aminotransferase: argD (T223_22600).
4) N-Succinyl-L-glutamate 5-semialdehyde => N-Succinyl-L-glutamate. N-Succinyl-L-glutamate 5-semialdehyde + NAD+ + H2O <=> N-Succinyl-L-glutamate + NADH + H+ (R05049, EC 1.2.1.71). Catalysed by succinylglutamic semialdehyde dehydrogenase: astD (T223_22585).
5) N-Succinyl-L-glutamate => L-Glutamate. N-Succinyl-L-glutamate + H2O <=> L-Glutamate + Succinate (R00411, EC 3.5.1.96). Catalysed by succinylglutamate desuccinylase: T223_22570.

Proline biosynthesis, glutamate => proline (module M00015, complete in this genome)
1) L-Glutamate => L-Glutamyl 5-phosphate. ATP + L-Glutamate <=> ADP + L-Glutamyl 5-phosphate (R00239, EC 2.7.2.11). Catalysed by glutamate 5-kinase: T223_25270.
2) L-Glutamyl 5-phosphate => L-Glutamate 5-semialdehyde. L-Glutamate 5-semialdehyde + Orthophosphate + NADP+ <=> L-Glutamyl 5-phosphate + NADPH + H+ (R03313, EC 1.2.1.41). Catalysed by glutamate-5-semialdehyde dehydrogenase: proA (T223_04745).
3) L-Glutamate 5-semialdehyde <=> (S)-1-Pyrroline-5-carboxylate. L-Glutamate 5-semialdehyde <=> (S)-1-Pyrroline-5-carboxylate + H2O (R03314). Non-enzymatic.
4) (S)-1-Pyrroline-5-carboxylate <=> L-Proline. L-Proline + NADP+ <=> (S)-1-Pyrroline-5-carboxylate + NADPH + H+ (R01251, EC 1.5.1.2). Catalysed by pyrroline-5-carboxylate reductase: T223_01990.

GABA biosynthesis, eukaryotes, putrescine => GABA (module M00135, complete in this genome)
1) Putrescine => N-Acetylputrescine. Reaction R01156. No gene is listed for this step.
2) N-Acetylputrescine => N4-Acetylaminobutanal. N-Acetylputrescine + H2O + Oxygen <=> N4-Acetylaminobutanal + Ammonia + Hydrogen peroxide (R04025, EC 1.4.3.4). Catalysed by monoamine oxidase: T223_02130.
3) N4-Acetylaminobutanal => 4-Acetamidobutanoate. N4-Acetylaminobutanal + NAD+ + H2O <=> 4-Acetamidobutanoate + NADH + H+ (R05050, EC 1.2.1.3). Catalysed by aldehyde dehydrogenase (NAD+): T223_27055.
4) 4-Acetamidobutanoate => 4-Aminobutanoate. Reaction R01987. No gene is listed for this step.

Proline degradation, proline => glutamate (module M00970, complete in this genome)
1) L-Proline => (S)-1-Pyrroline-5-carboxylate. L-Proline + Quinone <=> (S)-1-Pyrroline-5-carboxylate + Hydroquinone (R01253, EC 1.5.5.2). Catalysed by RHH-type transcriptional regulator, proline utilization regulon repressor / proline dehydrogenase / delta 1-pyrroline-5-carboxylate dehydrogenase: T223_23270.
2) (S)-1-Pyrroline-5-carboxylate <=> L-Glutamate 5-semialdehyde. L-Glutamate 5-semialdehyde <=> (S)-1-Pyrroline-5-carboxylate + H2O (R03314). Non-enzymatic.
3) L-Glutamate 5-semialdehyde => L-Glutamate. L-Glutamate 5-semialdehyde + NADP+ + H2O <=> L-Glutamate + NADPH + H+ (R13148, EC 1.2.1.88). Catalysed by RHH-type transcriptional regulator, proline utilization regulon repressor / proline dehydrogenase / delta 1-pyrroline-5-carboxylate dehydrogenase: T223_23270.

Polyamine biosynthesis, arginine => agmatine => putrescine => spermidine (module M00133, partly present)
1) L-Arginine => Agmatine. L-Arginine <=> Agmatine + CO2 (R00566, EC 4.1.1.19). Catalysed by arginine decarboxylase: T223_17925; arginine decarboxylase: T223_26750.
2) Agmatine => Putrescine. Reaction R01157. No gene is listed for this step.
3) New starting compound: S-Adenosyl-L-methionine => S-Adenosylmethioninamine. S-Adenosyl-L-methionine + H+ <=> S-Adenosylmethioninamine + CO2 (R00178, EC 4.1.1.50). Catalysed by S-adenosylmethionine decarboxylase: T223_03230, T223_26400.
4) S-Adenosylmethioninamine + Putrescine => Spermidine. S-Adenosylmethioninamine + Putrescine <=> 5'-Methylthioadenosine + Spermidine (R01920, EC 2.5.1.16). Catalysed by spermidine synthase: T223_18625, T223_26405.

GABA biosynthesis, prokaryotes, putrescine => GABA (module M00136, partly present)
1) Putrescine => gamma-L-Glutamylputrescine. Reaction R07414. No gene is listed for this step.
2) gamma-L-Glutamylputrescine => gamma-Glutamyl-gamma-aminobutyraldehyde. gamma-L-Glutamylputrescine + H2O + Oxygen <=> gamma-Glutamyl-gamma-aminobutyraldehyde + Ammonia + Hydrogen peroxide (R07415, EC 1.4.3.-). Catalysed by gamma-glutamylputrescine oxidase: T223_11625, T223_15265, T223_19255, T223_29160.
3) gamma-Glutamyl-gamma-aminobutyraldehyde => 4-(L-gamma-Glutamylamino)butanoate. gamma-Glutamyl-gamma-aminobutyraldehyde + NAD+ + H2O <=> 4-(L-gamma-Glutamylamino)butanoate + NADH + H+ (R07417, EC 1.2.1.99). Catalysed by 4-(gamma-glutamylamino)butanal dehydrogenase: T223_01085, T223_03810. Alternatively: gamma-Glutamyl-gamma-aminobutyraldehyde + NADP+ + H2O <=> 4-(L-gamma-Glutamylamino)butanoate + NADPH + H+ (R07418, EC 1.2.1.99). Catalysed by 4-(gamma-glutamylamino)butanal dehydrogenase: T223_01085, T223_03810.
4) 4-(L-gamma-Glutamylamino)butanoate => 4-Aminobutanoate. Reaction R07419. No gene is listed for this step.

Further reactions
  (S)-1-Pyrroline-5-carboxylate <=> L-Proline. L-Proline + NAD+ <=> (S)-1-Pyrroline-5-carboxylate + NADH + H+ (R01248, EC 1.5.1.2). Catalysed by pyrroline-5-carboxylate reductase: T223_01990.
  L-Ornithine => Putrescine. L-Ornithine <=> Putrescine + CO2 (R00670, EC 4.1.1.17). Catalysed by ornithine decarboxylase: T223_25010.
  4-Guanidinobutanamide => 4-Guanidinobutanoate. 4-Guanidinobutanamide + H2O <=> 4-Guanidinobutanoate + Ammonia (R03180, EC 3.5.1.4). Catalysed by amidase: T223_03940, amiE (T223_08515), T223_23605, T223_24110.
  4-Guanidinobutanoate <=> 4-Aminobutanoate. 4-Guanidinobutanoate + H2O <=> 4-Aminobutanoate + Urea (R01990, EC 3.5.3.7). Catalysed by guanidinobutyrase: T223_20395.
  L-Arginine => 5-Guanidino-2-oxopentanoate. L-Arginine + Pyruvate <=> 5-Guanidino-2-oxopentanoate + L-Alanine (R08197, EC 2.6.1.84). Catalysed by arginine:pyruvate transaminase: T223_27450.
  5-Guanidino-2-oxopentanoate => 4-Guanidinobutanal. 5-Guanidino-2-oxopentanoate <=> 4-Guanidinobutanal + CO2 (R03178, EC 4.1.1.75). Catalysed by 5-guanidino-2-oxopentanoate decarboxylase: T223_27455.
  4-Guanidinobutanal => 4-Guanidinobutanoate. 4-Guanidinobutanal + NAD+ + H2O <=> 4-Guanidinobutanoate + NADH + H+ (R03177, EC 1.2.1.54). Catalysed by 4-guanidinobutyraldehyde dehydrogenase / NAD-dependent aldehyde dehydrogenase: T223_29175.
  Agmatine => N-Carbamoylputrescine. Agmatine + H2O <=> N-Carbamoylputrescine + Ammonia (R01416, EC 3.5.3.12). Catalysed by agmatine deiminase: T223_01455.
  N-Carbamoylputrescine => Putrescine. N-Carbamoylputrescine + H2O <=> Putrescine + CO2 + Ammonia (R01152, EC 3.5.1.53). Catalysed by N-carbamoylputrescine amidase: T223_01460.
  4-Aminobutyraldehyde => 4-Aminobutanoate. 4-Aminobutyraldehyde + NADP+ + H2O <=> 4-Aminobutanoate + NADPH + H+ (R01986, EC 1.2.1.3). Catalysed by aldehyde dehydrogenase (NAD+): T223_27055.
  4-Aminobutyraldehyde => 4-Aminobutanoate. 4-Aminobutyraldehyde + NAD+ + H2O <=> 4-Aminobutanoate + NADH + H+ (R02549, EC 1.2.1.19, 1.2.1.3, 1.2.1.-). Catalysed by aldehyde dehydrogenase (NAD+): T223_27055; aminobutyraldehyde dehydrogenase: T223_15800; 4-guanidinobutyraldehyde dehydrogenase / NAD-dependent aldehyde dehydrogenase: T223_29175.
  Putrescine => N-Acetylputrescine. Acetyl-CoA + Putrescine <=> CoA + N-Acetylputrescine (R01154, EC 2.3.1.57). Catalysed by diamine N-acetyltransferase: T223_04185.
  Putrescine => 4-Aminobutyraldehyde. Putrescine + Pyruvate <=> 4-Aminobutyraldehyde + L-Alanine (R08714, EC 2.6.1.113). Catalysed by putrescine---pyruvate transaminase: T223_01095, T223_01490.
  Spermidine => 4-Aminobutyraldehyde. Spermidine + Oxygen + H2O <=> 1,3-Diaminopropane + 4-Aminobutyraldehyde + Hydrogen peroxide (R01914, EC 1.5.99.6). Catalysed by spermidine dehydrogenase: T223_06255.
  Spermidine => 4-Aminobutyraldehyde. Spermidine + Acceptor + H2O <=> 1,3-Diaminopropane + 4-Aminobutyraldehyde + Reduced acceptor (R01915, EC 1.5.99.6). Catalysed by spermidine dehydrogenase: T223_06255.
  Creatinine => N-Methylhydantoin. Creatinine + H2O <=> N-Methylhydantoin + Ammonia (R02922, EC 3.5.4.21). Catalysed by cytosine/creatinine deaminase: T223_02210.
  L-Glutamate 5-semialdehyde => L-Glutamate. L-Glutamate 5-semialdehyde + NAD+ + H2O <=> L-Glutamate + NADH + H+ (R00245, EC 1.2.1.88). Catalysed by RHH-type transcriptional regulator, proline utilization regulon repressor / proline dehydrogenase / delta 1-pyrroline-5-carboxylate dehydrogenase: T223_23270.
  (S)-1-Pyrroline-5-carboxylate => L-Glutamate. (S)-1-Pyrroline-5-carboxylate + NAD+ + 2 H2O <=> L-Glutamate + NADH + H+ (R00707, EC 1.2.1.88). Catalysed by RHH-type transcriptional regulator, proline utilization regulon repressor / proline dehydrogenase / delta 1-pyrroline-5-carboxylate dehydrogenase: T223_23270.
  L-1-Pyrroline-3-hydroxy-5-carboxylate => Hydroxyproline. Hydroxyproline + NAD+ <=> L-1-Pyrroline-3-hydroxy-5-carboxylate + NADH + H+ (R03291, EC 1.5.1.2). Catalysed by pyrroline-5-carboxylate reductase: T223_01990.
  L-1-Pyrroline-3-hydroxy-5-carboxylate => Hydroxyproline. Hydroxyproline + NADP+ <=> L-1-Pyrroline-3-hydroxy-5-carboxylate + NADPH + H+ (R03293, EC 1.5.1.2). Catalysed by pyrroline-5-carboxylate reductase: T223_01990.
  L-4-Hydroxyglutamate semialdehyde => L-erythro-4-Hydroxyglutamate. L-erythro-4-Hydroxyglutamate + NADH + H+ <=> L-4-Hydroxyglutamate semialdehyde + NAD+ + H2O (R05051, EC 1.2.1.88). Catalysed by RHH-type transcriptional regulator, proline utilization regulon repressor / proline dehydrogenase / delta 1-pyrroline-5-carboxylate dehydrogenase: T223_23270.
  L-erythro-4-Hydroxyglutamate => (4R)-4-Hydroxy-2-oxoglutarate. L-erythro-4-Hydroxyglutamate + 2-Oxoglutarate <=> (4R)-4-Hydroxy-2-oxoglutarate + L-Glutamate (R05052, EC 2.6.1.1). Catalysed by aspartate aminotransferase: T223_22725.
  L-1-Pyrroline-3-hydroxy-5-carboxylate => L-erythro-4-Hydroxyglutamate. L-1-Pyrroline-3-hydroxy-5-carboxylate + NAD+ + 2 H2O <=> L-erythro-4-Hydroxyglutamate + NADH + H+ (R04444, EC 1.2.1.88). Catalysed by RHH-type transcriptional regulator, proline utilization regulon repressor / proline dehydrogenase / delta 1-pyrroline-5-carboxylate dehydrogenase: T223_23270.
  L-1-Pyrroline-3-hydroxy-5-carboxylate => L-erythro-4-Hydroxyglutamate. L-1-Pyrroline-3-hydroxy-5-carboxylate + NADP+ + 2 H2O <=> L-erythro-4-Hydroxyglutamate + NADPH + H+ (R04445, EC 1.2.1.88). Catalysed by RHH-type transcriptional regulator, proline utilization regulon repressor / proline dehydrogenase / delta 1-pyrroline-5-carboxylate dehydrogenase: T223_23270.
  Peptide => L-Proline. Peptide + H2O <=> L-Proline + Peptide (R00135, EC 3.4.11.5). Catalysed by proline iminopeptidase: T223_27980.
  trans-3-Hydroxy-L-proline => 1-Pyrroline-2-carboxylate. trans-3-Hydroxy-L-proline <=> 1-Pyrroline-2-carboxylate + H2O (R04374, EC 4.2.1.77). Catalysed by trans-L-3-hydroxyproline dehydratase: T223_20730.
  cis-3-Hydroxy-L-proline => 1-Pyrroline-2-carboxylate. cis-3-Hydroxy-L-proline <=> 1-Pyrroline-2-carboxylate + H2O (R11625, EC 4.2.1.171). Catalysed by cis-L-3-hydroxyproline dehydratase: T223_20710.

Modules complete in this genome
  GABA biosynthesis, eukaryotes, putrescine => GABA (M00135)
  Proline biosynthesis, glutamate => proline (M00015)
  Arginine succinyltransferase pathway, arginine => glutamate (M00879)
  Proline degradation, proline => glutamate (M00970)
